Latilactobacillus_curvatus_ELA214388_testmultiplegenomes (TheMEMOLab/SalmonMicrobialGenomeAtlas_SMGA): Alanine and aspartate metabolism
Organism: Latilactobacillus curvatus
8 reactions and 9 genes.

1. aspartase racemase (ASPR), EC 5.1.1.13
   D-aspartate <=> L-aspartate  (cytosol)
   Genes: Latilactobacillus_curvatus_ELA214388__testmultiplegenomes.RAST.CDS.1387

2. Asparagine Synthase (Glutamine-Hydrolysing) (ASNS1), EC 6.3.5.4
   L-aspartate + ATP + L-glutamine + H2O => AMP + L-asparagine + L-glutamate + H+ + Diphosphate  (cytosol)
   Genes: Latilactobacillus_curvatus_ELA214388__testmultiplegenomes.RAST.CDS.1552 or Latilactobacillus_curvatus_ELA214388__testmultiplegenomes.RAST.CDS.1023

3. L-Asparagine Amidohydrolase / Cyanoamino Acid Metabolism / Nitrogen Metabolism Ec:3.5.1.1 Ec:3.5.1.38 (r0127)
   L-asparagine + H2O => L-aspartate + Ammonium  (cytosol)
   Genes: Latilactobacillus_curvatus_ELA214388__testmultiplegenomes.RAST.CDS.1999

4. asparagine synthetase (ASNS2), EC 6.3.1.1, 6.3.5.4
   L-aspartate + ATP + Ammonium => AMP + L-asparagine + H+ + Diphosphate  (cytosol)
   Genes: Latilactobacillus_curvatus_ELA214388__testmultiplegenomes.RAST.CDS.1548

5. L-aspartate 4-carboxy-lyase (L-alanine-forming) (ASP4DC), EC 4.1.1.12
   L-aspartate + H+ <=> L-alanine + CO2  (cytosol)
   Genes: Latilactobacillus_curvatus_ELA214388__testmultiplegenomes.RAST.CDS.1385

6. Alanine Racemase (ALAR), EC 5.1.1.1
   L-alanine <=> D-alanine  (cytosol)
   Genes: Latilactobacillus_curvatus_ELA214388__testmultiplegenomes.RAST.CDS.2062 or Latilactobacillus_curvatus_ELA214388__testmultiplegenomes.RAST.CDS.1387

7. D-alanine--D-alanine ligase (EC 6.3.2.4) (ALAALA)
   2 D-alanine + ATP => ADP + D-Alanyl-D-alanine + H+ + phosphate  (cytosol)
   Genes: Latilactobacillus_curvatus_ELA214388__testmultiplegenomes.RAST.CDS.1697

8. Aspartate Transaminase (ASPTA), EC 2.6.1.1
   2-Oxoglutarate + L-aspartate <=> L-glutamate + Oxaloacetate  (cytosol)
   Genes: Latilactobacillus_curvatus_ELA214388__testmultiplegenomes.RAST.CDS.248